# Biosynthesis of amino acids - Yersinia pestis Harbin35
KEGG pathway ypj01230
Organism: Yersinia pestis Harbin35 (Prokaryotes > Bacteria > Enterobacteria > Yersinia)
Derived from the reference map by orthology, which does not show that the pathway is active here.
Class: Pathway map

This map presents a modular architecture of the biosynthesis pathways of twenty amino acids, which may be viewed as consisting of the core part and its extensions. The core part is the KEGG module for conversion of three-carbon compounds from glyceraldehyde-3P to pyruvate, together with the pathways around serine and glycine. This KEGG module is the most conserved one in the KEGG MODULE database and is found in almost all the completely sequenced genomes. The extensions are the pathways containing the reaction modules RM001, RM033, RM032, and RM002 for biosynthesis of branched-chain amino acids (left) and basic amino acids (bottom), and the pathways for biosynthesis of histidine and aromatic amino acids (top right). It is interesting to note that the so-called essential amino acids that cannot be synthesized in human and other organisms generally appear in these extensions. Furthermore, the bottom extension of basic amino acids appears to be most divergent containing multiple pathways for lysine biosynthesis and multiple gene sets for arginine biosynthesis.

Valine/isoleucine biosynthesis, pyruvate => valine / 2-oxobutanoate => isoleucine (module M00019, complete in this genome):
Step 1: Pyruvate => (S)-2-Acetolactate. (S)-2-Acetolactate + CO2 <=> 2 Pyruvate (R00226, EC 2.2.1.6). Catalysed by acetolactate synthase I/II/III large subunit: ilvB (CH55_2278), ilvB (CH55_3111), ilvB (CH55_374); acetolactate synthase I/III small subunit: ilvN (CH55_2279), ilvN (CH55_375); acetolactate synthase II small subunit: ilvM (CH55_3112).
Step 2: (S)-2-Acetolactate <=> 3-Hydroxy-3-methyl-2-oxobutanoic acid (R05071, EC 1.1.1.86). Catalysed by ketol-acid reductoisomerase: ilvC (CH55_3123).
Step 3: 3-Hydroxy-3-methyl-2-oxobutanoic acid => (R)-2,3-Dihydroxy-3-methylbutanoate. (R)-2,3-Dihydroxy-3-methylbutanoate + NADP+ <=> 3-Hydroxy-3-methyl-2-oxobutanoic acid + NADPH + H+ (R04440, EC 1.1.1.86). Catalysed by ketol-acid reductoisomerase: ilvC.
* Alternative to steps 2-3: (S)-2-Acetolactate => (R)-2,3-Dihydroxy-3-methylbutanoate. (R)-2,3-Dihydroxy-3-methylbutanoate + NADP+ <=> (S)-2-Acetolactate + NADPH + H+ (R04439, EC 1.1.1.86). Catalysed by ketol-acid reductoisomerase: ilvC.
Step 4: (R)-2,3-Dihydroxy-3-methylbutanoate => 3-Methyl-2-oxobutanoic acid. (R)-2,3-Dihydroxy-3-methylbutanoate <=> 3-Methyl-2-oxobutanoic acid + H2O (R04441, EC 4.2.1.9). Catalysed by dihydroxy-acid dehydratase: CH55_3114, CH55_3115.
Step 5: 3-Methyl-2-oxobutanoic acid <=> L-Valine. L-Valine + 2-Oxoglutarate <=> 3-Methyl-2-oxobutanoic acid + L-Glutamate (R01214, EC 2.6.1.42). Catalysed by branched-chain amino acid aminotransferase: ilvE (CH55_3113).
Step 6: New starting compound: 2-Oxobutanoate => (S)-2-Aceto-2-hydroxybutanoate. Pyruvate + 2-Oxobutanoate <=> (S)-2-Aceto-2-hydroxybutanoate + CO2 (R08648, EC 2.2.1.6). Catalysed by acetolactate synthase I/II/III large subunit: ilvB; acetolactate synthase I/III small subunit: ilvN; acetolactate synthase II small subunit: ilvM.
Step 7: (S)-2-Aceto-2-hydroxybutanoate <=> (R)-3-Hydroxy-3-methyl-2-oxopentanoate (R05069, EC 1.1.1.86). Catalysed by ketol-acid reductoisomerase: ilvC.
Step 8: (R)-3-Hydroxy-3-methyl-2-oxopentanoate => (R)-2,3-Dihydroxy-3-methylpentanoate. (R)-2,3-Dihydroxy-3-methylpentanoate + NADP+ <=> (R)-3-Hydroxy-3-methyl-2-oxopentanoate + NADPH + H+ (R05068, EC 1.1.1.86). Catalysed by ketol-acid reductoisomerase: ilvC.
Step 9: (R)-2,3-Dihydroxy-3-methylpentanoate => (S)-3-Methyl-2-oxopentanoic acid. (R)-2,3-Dihydroxy-3-methylpentanoate <=> (S)-3-Methyl-2-oxopentanoic acid + H2O (R05070, EC 4.2.1.9). Catalysed by dihydroxy-acid dehydratase: CH55_3114, CH55_3115.
Step 10: (S)-3-Methyl-2-oxopentanoic acid <=> L-Isoleucine. L-Isoleucine + 2-Oxoglutarate <=> (S)-3-Methyl-2-oxopentanoic acid + L-Glutamate (R02199, EC 2.6.1.42). Catalysed by branched-chain amino acid aminotransferase: ilvE.

Lysine biosynthesis, succinyl-DAP pathway, aspartate => lysine (module M00016, complete in this genome):
Step 1: L-Aspartate => 4-Phospho-L-aspartate. ATP + L-Aspartate <=> ADP + 4-Phospho-L-aspartate (R00480, EC 2.7.2.4). Catalysed by aspartate kinase: CH55_2841; bifunctional aspartokinase / homoserine dehydrogenase 1: CH55_2348; bifunctional aspartokinase / homoserine dehydrogenase 2: CH55_3072.
Step 2: 4-Phospho-L-aspartate => L-Aspartate 4-semialdehyde. L-Aspartate 4-semialdehyde + Orthophosphate + NADP+ <=> 4-Phospho-L-aspartate + NADPH + H+ (R02291, EC 1.2.1.11). Catalysed by aspartate-semialdehyde dehydrogenase: asd (CH55_2628).
Step 3: L-Aspartate 4-semialdehyde => (2S,4S)-4-Hydroxy-2,3,4,5-tetrahydrodipicolinate. L-Aspartate 4-semialdehyde + Pyruvate <=> (2S,4S)-4-Hydroxy-2,3,4,5-tetrahydrodipicolinate + H2O (R10147, EC 4.3.3.7). Catalysed by 4-hydroxy-tetrahydrodipicolinate synthase: dapA (CH55_4004).
Step 4: (2S,4S)-4-Hydroxy-2,3,4,5-tetrahydrodipicolinate => 2,3,4,5-Tetrahydrodipicolinate. 2,3,4,5-Tetrahydrodipicolinate + NAD+ + H2O <=> (2S,4S)-4-Hydroxy-2,3,4,5-tetrahydrodipicolinate + NADH + H+ (R04198, EC 1.17.1.8). Catalysed by 4-hydroxy-tetrahydrodipicolinate reductase: dapB (CH55_2327). Alternatively: 2,3,4,5-Tetrahydrodipicolinate + NADP+ + H2O <=> (2S,4S)-4-Hydroxy-2,3,4,5-tetrahydrodipicolinate + NADPH + H+ (R04199, EC 1.17.1.8). Catalysed by 4-hydroxy-tetrahydrodipicolinate reductase: dapB.
Step 5: 2,3,4,5-Tetrahydrodipicolinate => N-Succinyl-2-L-amino-6-oxoheptanedioate. Succinyl-CoA + 2,3,4,5-Tetrahydrodipicolinate + H2O <=> CoA + N-Succinyl-2-L-amino-6-oxoheptanedioate (R04365, EC 2.3.1.117). Catalysed by 2,3,4,5-tetrahydropyridine-2,6-dicarboxylate N-succinyltransferase: dapD (CH55_3791).
Step 6: N-Succinyl-2-L-amino-6-oxoheptanedioate => N-Succinyl-LL-2,6-diaminoheptanedioate. N-Succinyl-LL-2,6-diaminoheptanedioate + 2-Oxoglutarate <=> N-Succinyl-2-L-amino-6-oxoheptanedioate + L-Glutamate (R04475, EC 2.6.1.17). Catalysed by acetylornithine/N-succinyldiaminopimelate aminotransferase: astC (CH55_2913).
Step 7: N-Succinyl-LL-2,6-diaminoheptanedioate => LL-2,6-Diaminoheptanedioate. N-Succinyl-LL-2,6-diaminoheptanedioate + H2O <=> Succinate + LL-2,6-Diaminoheptanedioate (R02734, EC 3.5.1.18). Catalysed by succinyl-diaminopimelate desuccinylase: dapE (CH55_4015).
Step 8: LL-2,6-Diaminoheptanedioate <=> meso-2,6-Diaminoheptanedioate (R02735, EC 5.1.1.7). Catalysed by diaminopimelate epimerase: dapF (CH55_3170).
Step 9: meso-2,6-Diaminoheptanedioate => L-Lysine. meso-2,6-Diaminoheptanedioate <=> L-Lysine + CO2 (R00451, EC 4.1.1.20). Catalysed by diaminopimelate decarboxylase: lysA (CH55_3746).

Methionine biosynthesis, aspartate => homoserine => methionine (module M00017, complete in this genome):
Step 1: L-Aspartate => 4-Phospho-L-aspartate. Reaction R00480 (CH55_2841, CH55_2348, CH55_3072), as in step 1 of module M00016.
Step 2: 4-Phospho-L-aspartate => L-Aspartate 4-semialdehyde. Reaction R02291 (asd), as in step 2 of module M00016.
Step 3: L-Aspartate 4-semialdehyde => L-Homoserine. L-Homoserine + NAD+ <=> L-Aspartate 4-semialdehyde + NADH + H+ (R01773, EC 1.1.1.3). Catalysed by bifunctional aspartokinase / homoserine dehydrogenase 1: CH55_2348; bifunctional aspartokinase / homoserine dehydrogenase 2: CH55_3072. Alternatively: L-Homoserine + NADP+ <=> L-Aspartate 4-semialdehyde + NADPH + H+ (R01775, EC 1.1.1.3). Catalysed by bifunctional aspartokinase / homoserine dehydrogenase 1: CH55_2348; bifunctional aspartokinase / homoserine dehydrogenase 2: CH55_3072.
Step 4: L-Homoserine => O-Succinyl-L-homoserine. Succinyl-CoA + L-Homoserine <=> CoA + O-Succinyl-L-homoserine (R01777, EC 2.3.1.46). Catalysed by homoserine O-succinyltransferase/O-acetyltransferase: metA (CH55_2832).
Step 5: O-Succinyl-L-homoserine => L-Cystathionine. O-Succinyl-L-homoserine + L-Cysteine <=> L-Cystathionine + Succinate (R03260, EC 2.5.1.48). Catalysed by cystathionine gamma-synthase: metB (CH55_3070).
Step 6: From the product of step 3: L-Homoserine => O-Phospho-L-homoserine. ATP + L-Homoserine <=> ADP + O-Phospho-L-homoserine (R01771, EC 2.7.1.39). Catalysed by homoserine kinase: thrB (CH55_2347).
Step 7: O-Phospho-L-homoserine => L-Cystathionine. Reaction R13363. No gene is listed for this step.
Step 8: L-Cystathionine => L-Homocysteine. L-Cystathionine + H2O <=> L-Homocysteine + Ammonia + Pyruvate (R01286, EC 4.4.1.13). Catalysed by cysteine-S-conjugate beta-lyase: metC (CH55_2133), metC (CH55_3482); cysteine-S-conjugate beta-lyase: CH55_4063.
Step 9: L-Homocysteine => L-Methionine. 5-Methyltetrahydrofolate + L-Homocysteine <=> Tetrahydrofolate + L-Methionine (R00946, EC 2.1.1.13). Catalysed by 5-methyltetrahydrofolate--homocysteine methyltransferase: metH (CH55_2838). Alternatively: 5-Methyltetrahydropteroyltri-L-glutamate + L-Homocysteine <=> Tetrahydropteroyltri-L-glutamate + L-Methionine (R04405, EC 2.1.1.14). Catalysed by 5-methyltetrahydropteroyltriglutamate--homocysteine methyltransferase: metE (CH55_3228).

Histidine biosynthesis, PRPP => histidine (module M00026, complete in this genome):
Step 1: 5-Phospho-alpha-D-ribose 1-diphosphate => 1-(5-Phospho-D-ribosyl)-ATP. 1-(5-Phospho-D-ribosyl)-ATP + Diphosphate <=> ATP + 5-Phospho-alpha-D-ribose 1-diphosphate (R01071, EC 2.4.2.17). Catalysed by ATP phosphoribosyltransferase: hisG (CH55_989).
Step 2: 1-(5-Phospho-D-ribosyl)-ATP => Phosphoribosyl-AMP. 1-(5-Phospho-D-ribosyl)-ATP + H2O <=> Phosphoribosyl-AMP + Diphosphate (R04035, EC 3.6.1.31). Catalysed by phosphoribosyl-AMP cyclohydrolase / phosphoribosyl-ATP pyrophosphohydrolase: hisE (CH55_996).
Step 3: Phosphoribosyl-AMP => 5-(5-Phospho-D-ribosylaminoformimino)-1-(5-phosphoribosyl)-imidazole-4-carboxamide. Phosphoribosyl-AMP + H2O <=> 5-(5-Phospho-D-ribosylaminoformimino)-1-(5-phosphoribosyl)-imidazole-4-carboxamide (R04037, EC 3.5.4.19). Catalysed by phosphoribosyl-AMP cyclohydrolase / phosphoribosyl-ATP pyrophosphohydrolase: hisE.
Step 4: 5-(5-Phospho-D-ribosylaminoformimino)-1-(5-phosphoribosyl)-imidazole-4-carboxamide <=> N-(5'-Phospho-D-1'-ribulosylformimino)-5-amino-1-(5''-phospho-D-ribosyl)-4-imidazolecarboxamide (R04640, EC 5.3.1.16). Catalysed by phosphoribosylformimino-5-aminoimidazole carboxamide ribotide isomerase: hisA (CH55_994).
Step 5: N-(5'-Phospho-D-1'-ribulosylformimino)-5-amino-1-(5''-phospho-D-ribosyl)-4-imidazolecarboxamide => D-erythro-1-(Imidazol-4-yl)glycerol 3-phosphate. N-(5'-Phospho-D-1'-ribulosylformimino)-5-amino-1-(5''-phospho-D-ribosyl)-4-imidazolecarboxamide + L-Glutamine <=> D-erythro-1-(Imidazol-4-yl)glycerol 3-phosphate + 1-(5'-Phosphoribosyl)-5-amino-4-imidazolecarboxamide + L-Glutamate (R04558, EC 4.3.2.10). Catalysed by imidazole glycerol-phosphate synthase subunit HisF: hisF (CH55_995); imidazole glycerol-phosphate synthase subunit HisH: hisH (CH55_993).
Step 6: D-erythro-1-(Imidazol-4-yl)glycerol 3-phosphate => 3-(Imidazol-4-yl)-2-oxopropyl phosphate. D-erythro-1-(Imidazol-4-yl)glycerol 3-phosphate <=> 3-(Imidazol-4-yl)-2-oxopropyl phosphate + H2O (R03457, EC 4.2.1.19). Catalysed by imidazoleglycerol-phosphate dehydratase / histidinol-phosphatase: hisB (CH55_992).
Step 7: 3-(Imidazol-4-yl)-2-oxopropyl phosphate => L-Histidinol phosphate. L-Histidinol phosphate + 2-Oxoglutarate <=> 3-(Imidazol-4-yl)-2-oxopropyl phosphate + L-Glutamate (R03243, EC 2.6.1.9). Catalysed by histidinol-phosphate aminotransferase: hisC (CH55_991).
Step 8: L-Histidinol phosphate => L-Histidinol. L-Histidinol phosphate + H2O <=> L-Histidinol + Orthophosphate (R03013, EC 3.1.3.15). Catalysed by imidazoleglycerol-phosphate dehydratase / histidinol-phosphatase: hisB; histidinol-phosphatase: CH55_1231.
Step 9: L-Histidinol => L-Histidinal. L-Histidinol + NAD+ <=> L-Histidinal + NADH + H+ (R03012, EC 1.1.1.23). Catalysed by histidinol dehydrogenase: hisD (CH55_990).
Step 10: L-Histidinal => L-Histidine. L-Histidinal + H2O + NAD+ <=> L-Histidine + NADH + H+ (R01163, EC 1.1.1.23). Catalysed by histidinol dehydrogenase: hisD.

Shikimate pathway, phosphoenolpyruvate + erythrose-4P => chorismate (module M00022, complete in this genome):
Step 1: Phosphoenolpyruvate + D-Erythrose 4-phosphate => 2-Dehydro-3-deoxy-D-arabino-heptonate 7-phosphate. Phosphoenolpyruvate + D-Erythrose 4-phosphate + H2O <=> 2-Dehydro-3-deoxy-D-arabino-heptonate 7-phosphate + Orthophosphate (R01826, EC 2.5.1.54). Catalysed by 3-deoxy-7-phosphoheptulonate synthase: CH55_1860, CH55_3892, CH55_487.
Step 2: 2-Dehydro-3-deoxy-D-arabino-heptonate 7-phosphate => 3-Dehydroquinate. 2-Dehydro-3-deoxy-D-arabino-heptonate 7-phosphate <=> 3-Dehydroquinate + Orthophosphate (R03083, EC 4.2.3.4). Catalysed by 3-dehydroquinate synthase: aroB (CH55_2895).
Step 3: 3-Dehydroquinate => 3-Dehydroshikimate. 3-Dehydroquinate <=> 3-Dehydroshikimate + H2O (R03084, EC 4.2.1.10). Catalysed by 3-dehydroquinate dehydratase II: aroQ (CH55_2541).
Step 4: 3-Dehydroshikimate => Shikimate. Shikimate + NADP+ <=> 3-Dehydroshikimate + NADPH + H+ (R02413, EC 1.1.1.25). Catalysed by shikimate dehydrogenase: aroE (CH55_2986).
Step 5: Shikimate => Shikimate 3-phosphate. ATP + Shikimate <=> ADP + Shikimate 3-phosphate (R02412, EC 2.7.1.71). Catalysed by shikimate kinase: aroL (CH55_1788), aroK (CH55_2894).
Step 6: Shikimate 3-phosphate => 5-O-(1-Carboxyvinyl)-3-phosphoshikimate. Phosphoenolpyruvate + Shikimate 3-phosphate <=> Orthophosphate + 5-O-(1-Carboxyvinyl)-3-phosphoshikimate (R03460, EC 2.5.1.19). Catalysed by 3-phosphoshikimate 1-carboxyvinyltransferase: aroA (CH55_1153).
Step 7: 5-O-(1-Carboxyvinyl)-3-phosphoshikimate => Chorismate. 5-O-(1-Carboxyvinyl)-3-phosphoshikimate <=> Chorismate + Orthophosphate (R01714, EC 4.2.3.5). Catalysed by chorismate synthase: aroC (CH55_11).

Tryptophan biosynthesis, chorismate => tryptophan (module M00023, complete in this genome):
Step 1: Chorismate => Anthranilate. Chorismate + Ammonia <=> Anthranilate + Pyruvate + H2O (R00985, EC 4.1.3.27). Catalysed by anthranilate synthase component I: trpE (CH55_300); anthranilate synthase component II: trpG (CH55_299). Alternatively: Chorismate + L-Glutamine <=> Anthranilate + Pyruvate + L-Glutamate (R00986, EC 4.1.3.27). Catalysed by anthranilate synthase component I: trpE; anthranilate synthase component II: trpG.
Step 2: Anthranilate => N-(5-Phospho-D-ribosyl)anthranilate. N-(5-Phospho-D-ribosyl)anthranilate + Diphosphate <=> Anthranilate + 5-Phospho-alpha-D-ribose 1-diphosphate (R01073, EC 2.4.2.18). Catalysed by anthranilate phosphoribosyltransferase: trpD (CH55_298).
Step 3: N-(5-Phospho-D-ribosyl)anthranilate <=> 1-(2-Carboxyphenylamino)-1-deoxy-D-ribulose 5-phosphate (R03509, EC 5.3.1.24). Catalysed by indole-3-glycerol phosphate synthase / phosphoribosylanthranilate isomerase: CH55_297.
Step 4: 1-(2-Carboxyphenylamino)-1-deoxy-D-ribulose 5-phosphate => Indoleglycerol phosphate. 1-(2-Carboxyphenylamino)-1-deoxy-D-ribulose 5-phosphate <=> Indoleglycerol phosphate + CO2 + H2O (R03508, EC 4.1.1.48). Catalysed by indole-3-glycerol phosphate synthase / phosphoribosylanthranilate isomerase: CH55_297.
Step 5: Indoleglycerol phosphate => L-Tryptophan. L-Serine + Indoleglycerol phosphate <=> L-Tryptophan + D-Glyceraldehyde 3-phosphate + H2O (R02722, EC 4.2.1.20). Catalysed by tryptophan synthase alpha chain: trpA (CH55_295); tryptophan synthase beta chain: trpB (CH55_296).

Glycolysis, core module involving three-carbon compounds (module M00002, complete in this genome):
Step 1: Glycerone phosphate <=> D-Glyceraldehyde 3-phosphate. D-Glyceraldehyde 3-phosphate <=> Glycerone phosphate (R01015, EC 5.3.1.1). Catalysed by triosephosphate isomerase (TIM): tpiA (CH55_3046).
Step 2: D-Glyceraldehyde 3-phosphate <=> 3-Phospho-D-glyceroyl phosphate. D-Glyceraldehyde 3-phosphate + Orthophosphate + NAD+ <=> 3-Phospho-D-glyceroyl phosphate + NADH + H+ (R01061, EC 1.2.1.12). Catalysed by glyceraldehyde 3-phosphate dehydrogenase (phosphorylating): gap (CH55_581).
Step 3: 3-Phospho-D-glyceroyl phosphate <=> 3-Phospho-D-glycerate. ATP + 3-Phospho-D-glycerate <=> ADP + 3-Phospho-D-glyceroyl phosphate (R01512, EC 2.7.2.3). Catalysed by phosphoglycerate kinase: CH55_3619.
Step 4: 3-Phospho-D-glycerate <=> 2-Phospho-D-glycerate. 2-Phospho-D-glycerate <=> 3-Phospho-D-glycerate (R01518, EC 5.4.2.11, 5.4.2.12). Catalysed by 2,3-bisphosphoglycerate-dependent phosphoglycerate mutase: gpmA (CH55_3893); 2,3-bisphosphoglycerate-independent phosphoglycerate mutase: gpmI (CH55_3025); 2,3-bisphosphoglycerate-dependent phosphoglycerate mutase: CH55_2353.
Step 5: 2-Phospho-D-glycerate <=> Phosphoenolpyruvate. 2-Phospho-D-glycerate <=> Phosphoenolpyruvate + H2O (R00658, EC 4.2.1.11). Catalysed by enolase 1/2/3: eno (CH55_1957).
Step 6: Phosphoenolpyruvate => Pyruvate. ATP + Pyruvate <=> ADP + Phosphoenolpyruvate (R00200, EC 2.7.1.40). Catalysed by pyruvate kinase: pyk (CH55_468), pyk (CH55_672).

Ornithine biosynthesis, glutamate => ornithine (module M00028, complete in this genome):
Step 1: L-Glutamate => N-Acetyl-L-glutamate. Acetyl-CoA + L-Glutamate <=> CoA + N-Acetyl-L-glutamate (R00259, EC 2.3.1.1). Catalysed by amino-acid N-acetyltransferase: argA (CH55_3769).
Step 2: N-Acetyl-L-glutamate => N-Acetyl-L-glutamate 5-phosphate. ATP + N-Acetyl-L-glutamate <=> ADP + N-Acetyl-L-glutamate 5-phosphate (R02649, EC 2.7.2.8). Catalysed by acetylglutamate kinase: argB (CH55_3079).
Step 3: N-Acetyl-L-glutamate 5-phosphate => N-Acetyl-L-glutamate 5-semialdehyde. N-Acetyl-L-glutamate 5-semialdehyde + Orthophosphate + NADP+ <=> N-Acetyl-L-glutamate 5-phosphate + NADPH + H+ (R03443, EC 1.2.1.38). Catalysed by N-acetyl-gamma-glutamyl-phosphate reductase: argC (CH55_3078).
Step 4: N-Acetyl-L-glutamate 5-semialdehyde => N-Acetylornithine. N-Acetylornithine + 2-Oxoglutarate <=> N-Acetyl-L-glutamate 5-semialdehyde + L-Glutamate (R02283, EC 2.6.1.11). Catalysed by acetylornithine/N-succinyldiaminopimelate aminotransferase: astC.
Step 5: N-Acetylornithine => L-Ornithine. N-Acetylornithine + H2O <=> Acetate + L-Ornithine (R00669, EC 3.5.1.16). Catalysed by acetylornithine deacetylase: argE (CH55_3077).

Pentose phosphate pathway, non-oxidative phase, fructose-6P => ribose-5P (module M00007, complete in this genome):
Step 1: D-Fructose 6-phosphate + D-Glyceraldehyde 3-phosphate <=> D-Erythrose 4-phosphate + D-Xylulose 5-phosphate (R01067, EC 2.2.1.1). Catalysed by transketolase: CH55_1893, CH55_1894, tkt (CH55_3616).
Step 2: D-Erythrose 4-phosphate + D-Fructose 6-phosphate <=> Sedoheptulose 7-phosphate + D-Glyceraldehyde 3-phosphate. Sedoheptulose 7-phosphate + D-Glyceraldehyde 3-phosphate <=> D-Erythrose 4-phosphate + D-Fructose 6-phosphate (R08575, EC 2.2.1.2). Catalysed by transaldolase: tal (CH55_2343).
Step 3: Sedoheptulose 7-phosphate + D-Glyceraldehyde 3-phosphate <=> D-Ribose 5-phosphate + D-Xylulose 5-phosphate (R01641, EC 2.2.1.1). Catalysed by transketolase: CH55_1893, CH55_1894, tkt.
Step 4: D-Xylulose 5-phosphate <=> D-Ribulose 5-phosphate. D-Ribulose 5-phosphate <=> D-Xylulose 5-phosphate (R01529, EC 5.1.3.1). Catalysed by ribulose-phosphate 3-epimerase: rpe (CH55_2898).
Step 5: D-Ribulose 5-phosphate <=> D-Ribose 5-phosphate. D-Ribose 5-phosphate <=> D-Ribulose 5-phosphate (R01056, EC 5.3.1.6). Catalysed by ribose 5-phosphate isomerase A: rpiA (CH55_1255), rpiA (CH55_3625); ribose 5-phosphate isomerase B: rpiB (CH55_1932).

Serine biosynthesis, glycerate-3P => serine (module M00020, complete in this genome):
Step 1: 3-Phospho-D-glycerate <=> 3-Phosphonooxypyruvate. 3-Phospho-D-glycerate + NAD+ <=> 3-Phosphonooxypyruvate + NADH + H+ (R01513, EC 1.1.1.95). Catalysed by D-3-phosphoglycerate dehydrogenase / 2-oxoglutarate reductase: CH55_1259, serA (CH55_3626).
Step 2: 3-Phosphonooxypyruvate <=> O-Phospho-L-serine. O-Phospho-L-serine + 2-Oxoglutarate <=> 3-Phosphonooxypyruvate + L-Glutamate (R04173, EC 2.6.1.52). Catalysed by phosphoserine aminotransferase: serC (CH55_1154).
Step 3: O-Phospho-L-serine => L-Serine. O-Phospho-L-serine + H2O <=> L-Serine + Orthophosphate (R00582, EC 3.1.3.3). Catalysed by phosphoserine phosphatase: serB (CH55_2367).

Phenylalanine biosynthesis, chorismate => phenylpyruvate => phenylalanine (module M00024, complete in this genome):
Step 1: Chorismate <=> Prephenate (R01715, EC 5.4.99.5). Catalysed by chorismate mutase: CH55_1195; chorismate mutase / prephenate dehydratase: CH55_1855; chorismate mutase / prephenate dehydrogenase: tyrA (CH55_1859).
Step 2: Prephenate => Phenylpyruvate. Prephenate <=> Phenylpyruvate + H2O + CO2 (R01373, EC 4.2.1.51, 4.2.1.91). Catalysed by cyclohexadienyl dehydratase: CH55_1922; prephenate dehydratase: CH55_1858; chorismate mutase / prephenate dehydratase: CH55_1855.
Step 3: Phenylpyruvate => L-Phenylalanine. L-Phenylalanine + 2-Oxoglutarate <=> Phenylpyruvate + L-Glutamate (R00694, EC 2.6.1.1, 2.6.1.57, 2.6.1.9). Catalysed by aspartate aminotransferase: aspC (CH55_1131); histidinol-phosphate aminotransferase: hisC; aromatic-amino-acid transaminase: tyrB (CH55_3442).

Tyrosine biosynthesis, chorismate => HPP => tyrosine (module M00025, complete in this genome):
Step 1: Chorismate => Prephenate. Reaction R01715 (CH55_1195, CH55_1855, tyrA), as in step 1 of module M00024.
Step 2: Prephenate => 3-(4-Hydroxyphenyl)pyruvate. Prephenate + NAD+ <=> 3-(4-Hydroxyphenyl)pyruvate + CO2 + NADH + H+ (R01728, EC 1.3.1.12). Catalysed by chorismate mutase / prephenate dehydrogenase: tyrA.
Step 3: 3-(4-Hydroxyphenyl)pyruvate => L-Tyrosine. L-Tyrosine + 2-Oxoglutarate <=> 3-(4-Hydroxyphenyl)pyruvate + L-Glutamate (R00734, EC 2.6.1.1, 2.6.1.57, 2.6.1.9). Catalysed by aspartate aminotransferase: aspC; histidinol-phosphate aminotransferase: hisC; aromatic-amino-acid transaminase: tyrB.

Citrate cycle, first carbon oxidation, oxaloacetate => 2-oxoglutarate (module M00010, complete in this genome):
Step 1: Oxaloacetate + Acetyl-CoA => Citrate. Citrate + CoA <=> Acetyl-CoA + H2O + Oxaloacetate (R00351, EC 2.3.3.1). Catalysed by citrate synthase: gltA (CH55_3865).
Step 2: Citrate => Isocitrate. Citrate <=> cis-Aconitate + H2O (R01325, EC 4.2.1.3). Catalysed by aconitate hydratase 2 / 2-methylisocitrate dehydratase: acnB (CH55_1996); aconitate hydratase A / 2-methylisocitrate dehydratase: acnA (CH55_312). Then: Isocitrate <=> cis-Aconitate + H2O (R01900, EC 4.2.1.3). Catalysed by aconitate hydratase 2 / 2-methylisocitrate dehydratase: acnB; aconitate hydratase A / 2-methylisocitrate dehydratase: acnA. Alternatively: Citrate <=> Isocitrate (R01324, EC 4.2.1.3). Catalysed by aconitate hydratase 2 / 2-methylisocitrate dehydratase: acnB; aconitate hydratase A / 2-methylisocitrate dehydratase: acnA.
Step 3: Isocitrate => 2-Oxoglutarate. Isocitrate + NADP+ <=> Oxalosuccinate + NADPH + H+ (R01899, EC 1.1.1.42). Catalysed by isocitrate dehydrogenase: icd (CH55_216). Then: Oxalosuccinate <=> 2-Oxoglutarate + CO2 (R00268, EC 1.1.1.42). Catalysed by isocitrate dehydrogenase: icd. Alternatively: Isocitrate + NADP+ <=> 2-Oxoglutarate + CO2 + NADPH + H+ (R00267, EC 1.1.1.42). Catalysed by isocitrate dehydrogenase: icd.

Proline biosynthesis, glutamate => proline (module M00015, complete in this genome):
Step 1: L-Glutamate => L-Glutamyl 5-phosphate. ATP + L-Glutamate <=> ADP + L-Glutamyl 5-phosphate (R00239, EC 2.7.2.11). Catalysed by glutamate 5-kinase: proB (CH55_1795).
Step 2: L-Glutamyl 5-phosphate => L-Glutamate 5-semialdehyde. L-Glutamate 5-semialdehyde + Orthophosphate + NADP+ <=> L-Glutamyl 5-phosphate + NADPH + H+ (R03313, EC 1.2.1.41). Catalysed by glutamate-5-semialdehyde dehydrogenase: proA (CH55_1794).
Step 3: L-Glutamate 5-semialdehyde => (S)-1-Pyrroline-5-carboxylate. L-Glutamate 5-semialdehyde <=> (S)-1-Pyrroline-5-carboxylate + H2O (R03314). Non-enzymatic.
Step 4: (S)-1-Pyrroline-5-carboxylate => L-Proline. L-Proline + NADP+ <=> (S)-1-Pyrroline-5-carboxylate + NADPH + H+ (R01251, EC 1.5.1.2). Catalysed by pyrroline-5-carboxylate reductase: proC (CH55_3600).

Arginine biosynthesis, ornithine => arginine (module M00844, complete in this genome):
Step 1: Carbamoyl phosphate + L-Ornithine => L-Citrulline. Carbamoyl phosphate + L-Ornithine <=> Orthophosphate + L-Citrulline (R01398, EC 2.1.3.3). Catalysed by ornithine carbamoyltransferase: argF (CH55_2028).
Step 2: L-Citrulline + L-Aspartate => N-(L-Arginino)succinate. ATP + L-Citrulline + L-Aspartate <=> AMP + Diphosphate + N-(L-Arginino)succinate (R01954, EC 6.3.4.5). Catalysed by argininosuccinate synthase: argG (CH55_968).
Step 3: N-(L-Arginino)succinate => L-Arginine + Fumarate. N-(L-Arginino)succinate <=> Fumarate + L-Arginine (R01086, EC 4.3.2.1). Catalysed by argininosuccinate lyase: argH (CH55_3080).

Cysteine biosynthesis, serine => cysteine (module M00021, complete in this genome):
Step 1: L-Serine => O-Acetyl-L-serine. L-Serine + Acetyl-CoA <=> O-Acetyl-L-serine + CoA (R00586, EC 2.3.1.30). Catalysed by serine O-acetyltransferase: cysE (CH55_3030).
Step 2: O-Acetyl-L-serine + Hydrogen sulfide => L-Cysteine. O-Acetyl-L-serine + Hydrogen sulfide <=> L-Cysteine + Acetate (R00897, EC 2.5.1.47). Catalysed by cysteine synthase: CH55_2696, cysK (CH55_4081).

Isoleucine biosynthesis, pyruvate => 2-oxobutanoate (module M00535, partly present):
Step 1: Pyruvate => (R)-2-Methylmalate. Reaction R07399. No gene is listed for this step.
Step 2: (R)-2-Methylmalate => 2-Methylmaleate. (R)-2-Methylmalate <=> 2-Methylmaleate + H2O (R03896, EC 4.2.1.35). Catalysed by 3-isopropylmalate/(R)-2-methylmalate dehydratase large subunit: leuC (CH55_2270); 3-isopropylmalate/(R)-2-methylmalate dehydratase small subunit: leuD (CH55_2269).
Step 3: 2-Methylmaleate => D-erythro-3-Methylmalate. 2-Methylmaleate + H2O <=> D-erythro-3-Methylmalate (R03898, EC 4.2.1.35). Catalysed by 3-isopropylmalate/(R)-2-methylmalate dehydratase large subunit: leuC; 3-isopropylmalate/(R)-2-methylmalate dehydratase small subunit: leuD.
Step 4: D-erythro-3-Methylmalate => 2-Oxobutanoate. 2-Oxobutanoate + CO2 + NADH + H+ <=> D-erythro-3-Methylmalate + NAD+ (R00994, EC 1.1.1.85). Catalysed by 3-isopropylmalate dehydrogenase: leuB (CH55_2271).

Cysteine biosynthesis, methionine => cysteine (module M00609, partly present):
Step 1: L-Methionine => S-Adenosyl-L-methionine. Orthophosphate + Diphosphate + S-Adenosyl-L-methionine <=> ATP + L-Methionine + H2O (R00177, EC 2.5.1.6). Catalysed by S-adenosylmethionine synthetase: metK (CH55_3611).
Step 2: S-Adenosyl-L-methionine => S-Adenosyl-L-homocysteine. Reaction R10404. No gene is listed for this step.
Step 3: S-Adenosyl-L-homocysteine => S-Ribosyl-L-homocysteine. S-Adenosyl-L-homocysteine + H2O <=> S-Ribosyl-L-homocysteine + Adenine (R00194, EC 3.2.2.9). Catalysed by adenosylhomocysteine nucleosidase: mtnN (CH55_1964).
Step 4: S-Ribosyl-L-homocysteine => L-Homocysteine. S-Ribosyl-L-homocysteine <=> (S)-4,5-Dihydroxypentane-2,3-dione + L-Homocysteine (R01291, EC 4.4.1.21). Catalysed by S-ribosylhomocysteine lyase: luxS (CH55_1876).
Step 5: L-Homocysteine => L-Cystathionine. Reaction R10305. No gene is listed for this step.
Step 6: L-Cystathionine => L-Cysteine. Reaction R01001. No gene is listed for this step.

Formaldehyde assimilation, ribulose monophosphate pathway (module M00345, partly present):
Step 1: D-Ribulose 5-phosphate + Formaldehyde <=> D-arabino-Hex-3-ulose 6-phosphate. Reaction R05338. No gene is listed for this step.
Step 2: D-arabino-Hex-3-ulose 6-phosphate <=> D-Fructose 6-phosphate. Reaction R05339. No gene is listed for this step.
Step 3: D-Fructose 6-phosphate <=> D-Fructose 1,6-bisphosphate. ATP + D-Fructose 6-phosphate <=> ADP + D-Fructose 1,6-bisphosphate (R00756, EC 2.7.1.11). Catalysed by 6-phosphofructokinase 1: pfkA (CH55_3038).
Step 4: D-Fructose 1,6-bisphosphate <=> D-Glyceraldehyde 3-phosphate. D-Fructose 1,6-bisphosphate <=> Glycerone phosphate + D-Glyceraldehyde 3-phosphate (R01068, EC 4.1.2.13). Catalysed by fructose-bisphosphate aldolase, class II: CH55_2640, fbaA (CH55_3620).

Further reactions:
* N-Acetyl-L-citrulline => L-Citrulline. N-Acetyl-L-citrulline + H2O <=> Acetate + L-Citrulline (R09107, EC 3.5.1.16). Catalysed by acetylornithine deacetylase: argE.
* L-Threonine => 2-Oxobutanoate. L-Threonine <=> 2-Oxobutanoate + Ammonia (R00996, EC 4.3.1.19). Catalysed by threonine dehydratase: CH55_2770, ilvA (CH55_3116).
* O-Phospho-L-homoserine => L-Threonine. O-Phospho-L-homoserine + H2O <=> L-Threonine + Orthophosphate (R01466, EC 4.2.3.1). Catalysed by threonine synthase: thrC (CH55_2346).
* Prephenate => L-Arogenate. Oxaloacetate + L-Arogenate <=> L-Aspartate + Prephenate (R01731, EC 2.6.1.57). Catalysed by aromatic-amino-acid transaminase: tyrB.
* L-Arogenate => L-Phenylalanine. L-Arogenate <=> L-Phenylalanine + H2O + CO2 (R00691, EC 4.2.1.51, 4.2.1.91). Catalysed by cyclohexadienyl dehydratase: CH55_1922; prephenate dehydratase: CH55_1858; chorismate mutase / prephenate dehydratase: CH55_1855.
* D-Ribose 5-phosphate => 5-Phospho-alpha-D-ribose 1-diphosphate. ATP + D-Ribose 5-phosphate <=> AMP + 5-Phospho-alpha-D-ribose 1-diphosphate (R01049, EC 2.7.6.1). Catalysed by ribose-phosphate pyrophosphokinase: prs (CH55_721).
* 3-Methyl-2-oxobutanoic acid => alpha-Isopropylmalate. alpha-Isopropylmalate + CoA <=> Acetyl-CoA + 3-Methyl-2-oxobutanoic acid + H2O (R01213, EC 2.3.3.13). Catalysed by 2-isopropylmalate synthase: leuA (CH55_2272).
* alpha-Isopropylmalate => (2R,3S)-3-Isopropylmalate. (2R,3S)-3-Isopropylmalate <=> alpha-Isopropylmalate (R10170, EC 4.2.1.33). Catalysed by 3-isopropylmalate/(R)-2-methylmalate dehydratase large subunit: leuC; 3-isopropylmalate/(R)-2-methylmalate dehydratase small subunit: leuD.
* (2R,3S)-3-Isopropylmalate => 4-Methyl-2-oxopentanoate. (2R,3S)-3-Isopropylmalate + NAD+ <=> 4-Methyl-2-oxopentanoate + CO2 + NADH + H+ (R10052, EC 1.1.1.85). Catalysed by 3-isopropylmalate dehydrogenase: leuB.
* L-Aspartate <=> Oxaloacetate. L-Aspartate + 2-Oxoglutarate <=> Oxaloacetate + L-Glutamate (R00355, EC 2.6.1.1). Catalysed by aspartate aminotransferase: aspC.
* L-Aspartate => L-Asparagine. ATP + L-Aspartate + Ammonia <=> AMP + Diphosphate + L-Asparagine (R00483, EC 6.3.1.1). Catalysed by aspartate--ammonia ligase: asnA (CH55_2815).
* L-Aspartate => L-Asparagine. ATP + L-Aspartate + L-Glutamine + H2O <=> AMP + Diphosphate + L-Asparagine + L-Glutamate (R00578, EC 6.3.5.4). Catalysed by asparagine synthase (glutamine-hydrolysing): asnB (CH55_1547).
* L-Glutamate => L-Glutamine. ATP + L-Glutamate + Ammonia <=> ADP + Orthophosphate + L-Glutamine (R00253, EC 6.3.1.2). Catalysed by glutamine synthetase: glnA (CH55_2431).
* L-Glutamine => L-Glutamate. 2 L-Glutamate + NADP+ <=> L-Glutamine + 2-Oxoglutarate + NADPH + H+ (R00114, EC 1.4.1.13). Catalysed by glutamate synthase (NADPH) large chain: CH55_2467; glutamate synthase (NADPH) small chain: CH55_2468.
* L-Threonine <=> Glycine. L-Threonine <=> Glycine + Acetaldehyde (R00751, EC 4.1.2.48). Catalysed by threonine aldolase: ltaE (CH55_1191).
* Glycine <=> L-Serine. 5,10-Methylenetetrahydrofolate + Glycine + H2O <=> Tetrahydrofolate + L-Serine (R00945, EC 2.1.2.1). Catalysed by glycine hydroxymethyltransferase: CH55_1423.
* L-Serine => Pyruvate. L-Serine <=> Pyruvate + Ammonia (R00220, EC 4.3.1.17, 4.3.1.19). Catalysed by L-serine dehydratase: CH55_906; threonine dehydratase: CH55_2770, ilvA.
* 2-Oxoglutarate <=> L-Glutamate. L-Alanine + 2-Oxoglutarate <=> Pyruvate + L-Glutamate (R00258, EC 2.6.1.2). Catalysed by alanine-synthesizing transaminase: CH55_53.
* (S)-1-Pyrroline-5-carboxylate => L-Proline. L-Proline + NAD+ <=> (S)-1-Pyrroline-5-carboxylate + NADH + H+ (R01248, EC 1.5.1.2). Catalysed by pyrroline-5-carboxylate reductase: proC.
* O-Phospho-L-serine => L-Cysteine. O-Phospho-L-serine + Hydrogen sulfide <=> L-Cysteine + Orthophosphate (R07274, EC 2.5.1.47). Catalysed by cysteine synthase: CH55_2696, cysK.
* O-Acetyl-L-serine => S-Sulfo-L-cysteine. O-Acetyl-L-serine + Thiosulfate <=> S-Sulfo-L-cysteine + Acetate (R03132, EC 2.5.1.144). Catalysed by S-sulfo-L-cysteine synthase (O-acetyl-L-serine-dependent): cysM (CH55_4058).
* L-Histidinol => L-Histidine. L-Histidinol + 2 NAD+ + H2O <=> L-Histidine + 2 NADH + 2 H+ (R01158, EC 1.1.1.23). Catalysed by histidinol dehydrogenase: hisD.
* L-Leucine <=> 4-Methyl-2-oxopentanoate. L-Leucine + 2-Oxoglutarate <=> 4-Methyl-2-oxopentanoate + L-Glutamate (R01090, EC 2.6.1.42). Catalysed by branched-chain amino acid aminotransferase: ilvE.

Modules complete in this genome:
* Valine/isoleucine biosynthesis, pyruvate => valine / 2-oxobutanoate => isoleucine (M00019)
* Serine biosynthesis, glycerate-3P => serine (M00020)
* Cysteine biosynthesis, serine => cysteine (M00021)
* Shikimate pathway, phosphoenolpyruvate + erythrose-4P => chorismate (M00022)
* Tryptophan biosynthesis, chorismate => tryptophan (M00023)
* Phenylalanine biosynthesis, chorismate => phenylpyruvate => phenylalanine (M00024)
* Tyrosine biosynthesis, chorismate => HPP => tyrosine (M00025)
* Histidine biosynthesis, PRPP => histidine (M00026)
* Ornithine biosynthesis, glutamate => ornithine (M00028)
* Citrate cycle, first carbon oxidation, oxaloacetate => 2-oxoglutarate (M00010)
* Glycolysis, core module involving three-carbon compounds (M00002)
* PRPP biosynthesis, ribose-5P => PRPP (M00005)
* Pentose phosphate pathway, non-oxidative phase, fructose-6P => ribose-5P (M00007)
* Proline biosynthesis, glutamate => proline (M00015)
* Lysine biosynthesis, succinyl-DAP pathway, aspartate => lysine (M00016)
* Methionine biosynthesis, aspartate => homoserine => methionine (M00017)
* Threonine biosynthesis, aspartate => homoserine => threonine (M00018)
* Isoleucine biosynthesis, threonine => 2-oxobutanoate => isoleucine (M00570)
* Leucine biosynthesis, 2-oxoisovalerate => 2-oxoisocaproate (M00432)
* Arginine biosynthesis, ornithine => arginine (M00844)
